AGORA2 Haemophilus influenzae PittGG: Pyrimidine catabolism
Organism: Haemophilus influenzae PittGG
12 reactions and 7 genes.
Reactions are grouped by the subsystem they have in other AGORA2 strains.

1. Cytosine Deaminase (CSND), EC 3.5.4.1
   cytosine + H2O + H+ => Ammonium + uracil  (cytoplasm)
   Genes: Haemophilus_influenzae_PittGG__.RAST.CDS.1554
   Rhea 20608; KEGG R00974; MetaNetX MNXR96927

2. Pyrimidine-Nucleoside Phosphorylase (Uracil) (PYNP2r), EC 2.4.2.2, 2.4.2.3
   phosphate + Uridine <=> alpha-D-Ribose 1-phosphate + uracil  (cytoplasm)
   Genes: Haemophilus_influenzae_PittGG__.RAST.CDS.840
   Rhea 24391; KEGG R01876; MetaNetX MNXR103377

3. DUTP Diphosphatase (DUTPDP), EC 3.6.1.-, 3.6.1.23, 3.6.1.9
   dUTP + H2O => dUMP + H+ + Diphosphate  (cytoplasm)
   Genes: Haemophilus_influenzae_PittGG__.RAST.CDS.1679
   Rhea 10251; KEGG R02100; MetaNetX MNXR97822

4. 5-Nucleotidase (dUMP) (NTD1), EC 3.1.3.5, 3.1.3.89
   dUMP + H2O => Deoxyuridine + phosphate  (cytoplasm)
   Genes: Haemophilus_influenzae_PittGG__.RAST.CDS.727 or Haemophilus_influenzae_PittGG__.RAST.CDS.1370
   Rhea 29358; KEGG R02102; MetaNetX MNXR102028

5. 5-Methylcytosine aminohydrolase (MCSNAH1r), EC 3.5.4.1
   5-Methylcytosine + H2O + H+ => Ammonium + Thymine  (cytoplasm)
   Genes: Haemophilus_influenzae_PittGG__.RAST.CDS.1554
   MetaNetX MNXR83288

6. 5-Nucleotidase (dCMP) (NTD3), EC 3.1.3.5, 3.1.3.89
   dCMP + H2O => Deoxycytidine + phosphate  (cytoplasm)
   Genes: Haemophilus_influenzae_PittGG__.RAST.CDS.727
   Rhea 29366; KEGG R01664; MetaNetX MNXR102033

7. Deoxycytidine Deaminase (DCYTD), EC 3.5.4.5
   Deoxycytidine + H2O + H+ => Deoxyuridine + Ammonium  (cytoplasm)
   Genes: Haemophilus_influenzae_PittGG__.RAST.CDS.80
   Rhea 13436; KEGG R02485; MetaNetX MNXR97207

8. 5-Nucleotidase (CMP) (NTD4), EC 3.1.3.5, 3.1.3.91
   CMP + H2O => Cytidine + phosphate  (cytoplasm)
   Genes: Haemophilus_influenzae_PittGG__.RAST.CDS.727
   Rhea 29370; KEGG R00511; MetaNetX MNXR102034

9. Cytidine Deaminase (CYTD), EC 3.5.4.5
   Cytidine + H2O + H+ => Ammonium + Uridine  (cytoplasm)
   Genes: Haemophilus_influenzae_PittGG__.RAST.CDS.80
   Rhea 16072; KEGG R01878; MetaNetX MNXR97039

10. 5-Nucleotidase (dTMP) (NTD5), EC 3.1.3.35, 3.1.3.5, 3.1.3.89
   dTMP + H2O => phosphate + Thymidine  (cytoplasm)
   Genes: Haemophilus_influenzae_PittGG__.RAST.CDS.727
   Rhea 11083; KEGG R01569; MetaNetX MNXR102035

11. P1,P4-Bis(5-nucleosyl)-tetraphosphate nucleotidohydrolase (UP4GH), EC 3.6.1.17
   H2O + P1,P4-Bis(5-uridyl) tetraphosphate; UppppU <=> 2 H+ + UMP + UTP  (cytoplasm)
   Genes: Haemophilus_influenzae_PittGG__.RAST.CDS.1686
   MetaNetX MNXR73713

12. 5-Nucleotidase (UMP) (NTD2), EC 3.1.3.5
   H2O + UMP => phosphate + Uridine  (cytoplasm)
   Genes: Haemophilus_influenzae_PittGG__.RAST.CDS.727
   Rhea 29362; KEGG R00963; MetaNetX MNXR102032